Model exported by TranSyT software (ecunha1996/transyt_paper): Transport (part 1 of 3)
Organism: an organism or community that the file does not name
645 reactions and 61 genes.
The model file names no subsystems; reactions are grouped by the subsystem or pathway that their identifiers have in BiGG, VMH, KEGG or MetaCyc, so a group may be only a fragment of its pathway.

1. TI0000431
   Sphingomyelin [internal] → Sphingomyelin [external]
   Genes: BBMN68_208

2. TO1000769
   n-formyl-l-aspartate [external] + H+ [external] → n-formyl-l-aspartate [internal] + H+ [internal]
   Genes: BBMN68_911 or BBMN68_1593

3. TI3000148
   H2O [internal] + Adenosine 5'-triphosphate [internal] + Hoe 33342 [internal] → Hoe 33342 [external] + adenosine 5'-diphosphate [internal] + Phosphoric acid [internal]
   Genes: (BBMN68_1459 and BBMN68_1460) or (BBMN68_1473 and BBMN68_1472) or (BBMN68_1797 and BBMN68_1460)

4. TR0000009
   Phosphoric acid [internal] ⇌ Phosphoric acid [external]
   Genes: BBMN68_1252

5. TO1100009
   Na [external] + Phosphoric acid [external] → Na [internal] + Phosphoric acid [internal]
   Genes: BBMN68_647

6. TI1100709
   beta-D-Galactose [internal] + Na [internal] → Na [external] + beta-D-Galactose [external]
   Genes: BBMN68_1664

7. TO1000709
   beta-D-Galactose [external] + H+ [external] → beta-D-Galactose [internal] + H+ [internal]
   Genes: BBMN68_1664

8. TI1000709
   beta-D-Galactose [internal] + H+ [internal] → beta-D-Galactose [external] + H+ [external]
   Genes: BBMN68_1664

9. TO3000212
   H2O [internal] + Adenosine 5'-triphosphate [internal] + beta-D-Galactose [external] → beta-D-Galactose [internal] + adenosine 5'-diphosphate [internal] + Phosphoric acid [internal]
   Genes: (BBMN68_1728 and BBMN68_1726 and BBMN68_1727) or (BBMN68_77 and BBMN68_76 and BBMN68_75 and BBMN68_74)

10. TO1100027
   Na [external] + D-Glucopyranose [external] → Na [internal] + D-Glucopyranose [internal]
   Genes: BBMN68_1664

11. TI1100724
   alpha-d-galactose [internal] + Na [internal] → Na [external] + alpha-d-galactose [external]
   Genes: BBMN68_1664

12. TO1000724
   alpha-d-galactose [external] + H+ [external] → alpha-d-galactose [internal] + H+ [internal]
   Genes: BBMN68_1664

13. TI1000724
   alpha-d-galactose [internal] + H+ [internal] → H+ [external] + alpha-d-galactose [external]
   Genes: BBMN68_1664

14. TO3000247
   H2O [internal] + Adenosine 5'-triphosphate [internal] + alpha-d-galactose [external] → alpha-d-galactose [internal] + adenosine 5'-diphosphate [internal] + Phosphoric acid [internal]
   Genes: (BBMN68_1728 and BBMN68_1726 and BBMN68_1727) or (BBMN68_77 and BBMN68_76 and BBMN68_75 and BBMN68_74)

15. TO1100129
   Na [external] + 2-Pyrrolidinecarboxylic acid [external] → Na [internal] + 2-Pyrrolidinecarboxylic acid [internal]
   Genes: BBMN68_1331

16. TI0000129
   2-Pyrrolidinecarboxylic acid [internal] → 2-Pyrrolidinecarboxylic acid [external]
   Genes: BBMN68_1304

17. TO1000129
   2-Pyrrolidinecarboxylic acid [external] + H+ [external] → 2-Pyrrolidinecarboxylic acid [internal] + H+ [internal]
   Genes: BBMN68_512 or BBMN68_911 or BBMN68_1593

18. TR0000971
   Na [internal] ⇌ Na [external]
   Genes: BBMN68_1252

19. TZ3101342
   H2O [internal] + Na [external] + Adenosine 5'-triphosphate [internal] + H+ [internal] → Na [internal] + adenosine 5'-diphosphate [internal] + Phosphoric acid [internal] + H+ [external]
   Genes: BBMN68_1413

20. TZ2900009
   Na [internal] + 2 H+ [external] ⇌ Na [external] + 2 H+ [internal]
   Genes: BBMN68_690

21. TO1100156
   Na [external] + 2-Amino-3-methylbutyric acid [external] → 2-Amino-3-methylbutyric acid [internal] + Na [internal]
   Genes: BBMN68_406

22. TI0000156
   2-Amino-3-methylbutyric acid [internal] → 2-Amino-3-methylbutyric acid [external]
   Genes: BBMN68_1304

23. TO3001052
   OH- [internal] + Adenosine 5'-triphosphate [internal] + 2-Amino-3-methylbutyric acid [external] → 2-Amino-3-methylbutyric acid [internal] + H+ [internal] + adenosine 5'-diphosphate [internal] + Phosphoric acid [internal]
   Genes: BBMN68_1750 and BBMN68_1751 and BBMN68_1747 and BBMN68_1748 and BBMN68_1749

24. TO1000156
   2-Amino-3-methylbutyric acid [external] + H+ [external] → 2-Amino-3-methylbutyric acid [internal] + H+ [internal]
   Genes: BBMN68_406 or BBMN68_911 or BBMN68_1593

25. TI1100108
   Na [internal] + d-galactose [internal] → Na [external] + d-galactose [external]
   Genes: BBMN68_1664

26. TO3000165
   H2O [internal] + d-galactose [external] + Adenosine 5'-triphosphate [internal] → d-galactose [internal] + adenosine 5'-diphosphate [internal] + Phosphoric acid [internal]
   Genes: (BBMN68_1728 and BBMN68_1726 and BBMN68_1727) or (BBMN68_77 and BBMN68_76 and BBMN68_75 and BBMN68_74)

27. TI1000108
   d-galactose [internal] + H+ [internal] → d-galactose [external] + H+ [external]
   Genes: BBMN68_1664

28. TO1000108
   d-galactose [external] + H+ [external] → d-galactose [internal] + H+ [internal]
   Genes: BBMN68_1664

29. TO1100154
   d-xylose [external] + Na [external] → d-xylose [internal] + Na [internal]
   Genes: BBMN68_1664

30. TI1100179
   Na [internal] + maltose [internal] → Na [external] + maltose [external]
   Genes: BBMN68_152

31. TO3000052
   H2O [internal] + Adenosine 5'-triphosphate [internal] + maltose [external] → adenosine 5'-diphosphate [internal] + Phosphoric acid [internal] + maltose [internal]
   Genes: (BBMN68_1728 and BBMN68_1726 and BBMN68_1727) or (BBMN68_77 and BBMN68_76 and BBMN68_75 and BBMN68_74)

32. TI1000179
   H+ [internal] + maltose [internal] → maltose [external] + H+ [external]
   Genes: BBMN68_152

33. TO1900000
   Na [external] + H+ [external] → Na [internal] + H+ [internal]
   Genes: BBMN68_849

34. TI1100076
   Na [internal] + Sucrose [internal] → Na [external] + Sucrose [external]
   Genes: BBMN68_152

35. TI2104409
   Na [external] + Tolbutamide [internal] → Na [internal] + Tolbutamide [external]
   Genes: BBMN68_832

36. TO1119001
   alpha-d-glucose [external] + Na [external] → Na [internal] + alpha-d-glucose [internal]
   Genes: BBMN68_1664

37. TI2104739
   Na [external] + fluvoxamine [internal] → fluvoxamine [external] + Na [internal]
   Genes: BBMN68_832

38. TZ2900011
   Na [external] + H+ [internal] → Na [internal] + H+ [external]
   Genes: BBMN68_832

39. TO1100322
   2-Amino-3-methylvaleric acid [external] + Na [external] → 2-Amino-3-methylvaleric acid [internal] + Na [internal]
   Genes: BBMN68_406

40. TI0000322
   2-Amino-3-methylvaleric acid [internal] → 2-Amino-3-methylvaleric acid [external]
   Genes: BBMN68_1304

41. TO3001053
   H2O [internal] + 2-Amino-3-methylvaleric acid [external] + Adenosine 5'-triphosphate [internal] → 2-Amino-3-methylvaleric acid [internal] + adenosine 5'-diphosphate [internal] + Phosphoric acid [internal]
   Genes: BBMN68_1750 and BBMN68_1751 and BBMN68_1747 and BBMN68_1748 and BBMN68_1749

42. TO1000322
   2-Amino-3-methylvaleric acid [external] + H+ [external] → 2-Amino-3-methylvaleric acid [internal] + H+ [internal]
   Genes: BBMN68_406 or BBMN68_911 or BBMN68_1593

43. TI2104827
   Diaphenylsulfone [internal] + Na [external] → Na [internal] + Diaphenylsulfone [external]
   Genes: BBMN68_832

44. TI2104486
   Na [external] + nifedipine [internal] → Na [internal] + nifedipine [external]
   Genes: BBMN68_832

45. TI2104468
   Na [external] + Ritonavir [internal] → Na [internal] + Ritonavir [external]
   Genes: BBMN68_832

46. TI2104694
   midazolam [internal] + Na [external] → Na [internal] + midazolam [external]
   Genes: BBMN68_832

47. TI2104203
   Na [external] + Benazepril [internal] → Na [internal] + Benazepril [external]
   Genes: BBMN68_832

48. TI2101166
   Na [external] + diclofenac [internal] → diclofenac [external] + Na [internal]
   Genes: BBMN68_832

49. TO1103014
   D-Fructose [external] + Na [external] → D-Fructose [internal] + Na [internal]
   Genes: BBMN68_1664

50. TO1100190
   Na [external] + beta-D-Glucose [external] → Na [internal] + beta-D-Glucose [internal]
   Genes: BBMN68_1664

51. TO1100082
   D-arabino-Hexulose [external] + Na [external] → Na [internal] + D-arabino-Hexulose [internal]
   Genes: BBMN68_1664

52. TO3000146
   H2O [internal] + Adenosine 5'-triphosphate [internal] + Phosphoric acid [external] → adenosine 5'-diphosphate [internal] + 2 Phosphoric acid [internal]
   Genes: BBMN68_1078 and BBMN68_1077 and BBMN68_1076 and BBMN68_1075

53. TO1000009
   Phosphoric acid [external] + H+ [external] → H+ [internal] + Phosphoric acid [internal]
   Genes: BBMN68_647

54. TI3000147
   H2O [internal] + Adenosine 5'-triphosphate [internal] + Adriamycin [internal] → Adriamycin [external] + adenosine 5'-diphosphate [internal] + Phosphoric acid [internal]
   Genes: (BBMN68_1459 and BBMN68_1460) or (BBMN68_1797 and BBMN68_1460) or (BBMN68_1473 and BBMN68_1472)

55. TI3000145
   H2O [internal] + Adenosine 5'-triphosphate [internal] + mitoxantrone [internal] → mitoxantrone [external] + adenosine 5'-diphosphate [internal] + Phosphoric acid [internal]
   Genes: BBMN68_1473 and BBMN68_1472

56. TO1000770
   n-formyl-l-glutamate [external] + H+ [external] → n-formyl-l-glutamate [internal] + H+ [internal]
   Genes: BBMN68_911 or BBMN68_1593

57. TO1000771
   N-Methyl-L-glutamate [external] + H+ [external] → N-Methyl-L-glutamate [internal] + H+ [internal]
   Genes: BBMN68_911 or BBMN68_1593

58. TI3001364
   Tetraphenylphosphonium [internal] + H2O [internal] + Adenosine 5'-triphosphate [internal] → Tetraphenylphosphonium [external] + adenosine 5'-diphosphate [internal] + Phosphoric acid [internal]
   Genes: BBMN68_1473 or BBMN68_1472

59. TI3001365
   Vinblastine [internal] + H2O [internal] + Adenosine 5'-triphosphate [internal] → adenosine 5'-diphosphate [internal] + Phosphoric acid [internal] + Vinblastine [external]
   Genes: BBMN68_1473 or BBMN68_1472

60. TI0012785
   4-Hydroxy-3-polyprenylbenzoate [internal] → 4-Hydroxy-3-polyprenylbenzoate [external]
   Genes: BBMN68_208

61. TR0000966
   bromide [internal] ⇌ bromide [external]
   Genes: BBMN68_1252

62. TO1000779
   3,5-Diiodotyrosine [external] + H+ [external] → 3,5-Diiodotyrosine [internal] + H+ [internal]
   Genes: BBMN68_911 or BBMN68_1593

63. TR0017155
   Peroxynitrite [internal] ⇌ Peroxynitrite [external]
   Genes: BBMN68_1252

64. TR0000602
   (-)-camphor [external] ⇌ (-)-camphor [internal]
   Genes: BBMN68_1271

65. TR0000601
   d-camphor [external] ⇌ d-camphor [internal]
   Genes: BBMN68_1271

66. TO1011893
   Diphthine [external] + H+ [external] → Diphthine [internal] + H+ [internal]
   Genes: BBMN68_911 or BBMN68_1593

67. TR0008438
   Vanadate [internal] ⇌ Vanadate [external]
   Genes: BBMN68_1252

68. TO1018044
   N-Acyl-L-homoserine [external] + H+ [external] → H+ [internal] + N-Acyl-L-homoserine [internal]
   Genes: BBMN68_911 or BBMN68_1593

69. TO1000767
   N-Acetyl-L-aspartic acid [external] + H+ [external] → H+ [internal] + N-Acetyl-L-aspartic acid [internal]
   Genes: BBMN68_911 or BBMN68_1593

70. TO1000886
   d-3-aminoisobutanoate [external] + H+ [external] → H+ [internal] + d-3-aminoisobutanoate [internal]
   Genes: BBMN68_911 or BBMN68_1593

71. TO1001611
   n6-acyl-l-lysine [external] + H+ [external] → H+ [internal] + n6-acyl-l-lysine [internal]
   Genes: BBMN68_911 or BBMN68_1593

72. TR0020429
   cobalt [internal] ⇌ cobalt [external]
   Genes: BBMN68_1252

73. TO1001759
   N-Acyl-L-aspartate [external] + H+ [external] → H+ [internal] + N-Acyl-L-aspartate [internal]
   Genes: BBMN68_911 or BBMN68_1593

74. TO1011325
   Mycinamicin VIII [external] + H+ [external] → Mycinamicin VIII [internal] + H+ [internal]
   Genes: BBMN68_849

75. TO1011326
   protomycinolide iv [external] + H+ [external] → protomycinolide iv [internal] + H+ [internal]
   Genes: BBMN68_849

76. TI0015947
   trans,octacis-Decaprenylphospho-beta-D-ribofuranose 5-phosphate [internal] → trans,octacis-Decaprenylphospho-beta-D-ribofuranose 5-phosphate [external]
   Genes: BBMN68_208

77. TO1011321
   Mycinamicin II [external] + H+ [external] → H+ [internal] + Mycinamicin II [internal]
   Genes: BBMN68_849

78. TO1011322
   mycinamicin iii [external] + H+ [external] → mycinamicin iii [internal] + H+ [internal]
   Genes: BBMN68_849

79. TO1011323
   Mycinamicin VI [external] + H+ [external] → H+ [internal] + Mycinamicin VI [internal]
   Genes: BBMN68_849

80. TO1011324
   mycinamicin vii [external] + H+ [external] → H+ [internal] + mycinamicin vii [internal]
   Genes: BBMN68_849

81. TO1011319
   Chalcomycin [external] + H+ [external] → Chalcomycin [internal] + H+ [internal]
   Genes: BBMN68_849

82. TO1002613
   N,N-Dimethylhistidine [external] + H+ [external] → N,N-Dimethylhistidine [internal] + H+ [internal]
   Genes: BBMN68_911 or BBMN68_1593

83. TO1001764
   N-Methyl-L-alanine [external] + H+ [external] → H+ [internal] + N-Methyl-L-alanine [internal]
   Genes: BBMN68_911 or BBMN68_1593

84. TI1000076
   H+ [internal] + Sucrose [internal] → Sucrose [external] + H+ [external]
   Genes: BBMN68_152

85. TI3001009
   H2O [internal] + Adenosine 5'-triphosphate [internal] + 5a,11a-dehydrooxytetracycline [internal] → adenosine 5'-diphosphate [internal] + 5a,11a-dehydrooxytetracycline [external] + Phosphoric acid [internal]
   Genes: (BBMN68_1459 and BBMN68_1460) or (BBMN68_1473 and BBMN68_1472)

86. TI3001366
   H2O [internal] + verapamil [internal] + Adenosine 5'-triphosphate [internal] → verapamil [external] + adenosine 5'-diphosphate [internal] + Phosphoric acid [internal]
   Genes: BBMN68_1473 or BBMN68_1472

87. TO1003815
   N-Acyl-D-aspartate [external] + H+ [external] → N-Acyl-D-aspartate [internal] + H+ [internal]
   Genes: BBMN68_911 or BBMN68_1593

88. TO1001756
   N-Acetylmethionine [external] + H+ [external] → H+ [internal] + N-Acetylmethionine [internal]
   Genes: BBMN68_911 or BBMN68_1593

89. TO1001754
   H+ [external] + N-Acetyl-L-leucine [external] → N-Acetyl-L-leucine [internal] + H+ [internal]
   Genes: BBMN68_911 or BBMN68_1593

90. TO1004091
   FR-008-III [external] + H+ [external] → H+ [internal] + FR-008-III [internal]
   Genes: BBMN68_849

91. TO1000848
   N(pi)-Methyl-L-histidine [external] + H+ [external] → H+ [internal] + N(pi)-Methyl-L-histidine [internal]
   Genes: BBMN68_911 or BBMN68_1593

92. TI0011765
   Phospholipid [internal] → Phospholipid [external]
   Genes: BBMN68_208

93. TR0009695
   Sr2 [external] ⇌ Sr2 [internal]
   Genes: BBMN68_1252

94. TR0009693
   barium ion [internal] ⇌ barium ion [external]
   Genes: BBMN68_1252

95. TO1005186
   l-canaline [external] + H+ [external] → l-canaline [internal] + H+ [internal]
   Genes: BBMN68_911 or BBMN68_1593

96. TO1009300
   Troleandomycin [external] + H+ [external] → H+ [internal] + Troleandomycin [internal]
   Genes: BBMN68_849

97. TO1020106
   Mycinamicin I [external] + H+ [external] → H+ [internal] + Mycinamicin I [internal]
   Genes: BBMN68_849

98. TI0004827
   Diaphenylsulfone [internal] → Diaphenylsulfone [external]
   Genes: BBMN68_583

99. TI2008145
   Indolebutyric acid [internal] + H+ [external] → Indolebutyric acid [external] + H+ [internal]
   Genes: BBMN68_1537 or BBMN68_1042

100. TO1020107
   mycinamicin iv [external] + H+ [external] → H+ [internal] + mycinamicin iv [internal]
   Genes: BBMN68_849

101. TO1020108
   mycinamicin v [external] + H+ [external] → mycinamicin v [internal] + H+ [internal]
   Genes: BBMN68_849

102. TO0015466
   fructoselysine [external] → fructoselysine [internal]
   Genes: BBMN68_1304

103. TO1005052
   Natamycin [external] + H+ [external] → Natamycin [internal] + H+ [internal]
   Genes: BBMN68_849

104. TI0012864
   1,2-Diacyl-3-O-(alpha-D-glucopyranosyl)-sn-glycerol [internal] → 1,2-Diacyl-3-O-(alpha-D-glucopyranosyl)-sn-glycerol [external]
   Genes: BBMN68_208

105. TI3001035
   H2O [internal] + Adenosine 5'-triphosphate [internal] + polymyxin b [internal] → adenosine 5'-diphosphate [internal] + Phosphoric acid [internal] + polymyxin b [external]
   Genes: BBMN68_1473 and BBMN68_1472

106. TI2000430
   benzylformic acid [internal] + H+ [external] → H+ [internal] + benzylformic acid [external]
   Genes: BBMN68_1537 or BBMN68_1042

107. TO1008350
   H+ [external] + l-threo-3-hydroxyaspartate [external] → l-threo-3-hydroxyaspartate [internal] + H+ [internal]
   Genes: BBMN68_911 or BBMN68_1593

108. TO1001958
   2-Hydroxymethylserine [external] + H+ [external] → 2-Hydroxymethylserine [internal] + H+ [internal]
   Genes: BBMN68_911 or BBMN68_1593

109. TR0000740
   Trimethylsulfonium [internal] ⇌ Trimethylsulfonium [external]
   Genes: BBMN68_1252

110. TO1019001
   alpha-d-glucose [external] + H+ [external] → alpha-d-glucose [internal] + H+ [internal]
   Genes: BBMN68_1664

111. TR0023943
   pyrithiamine [internal] ⇌ pyrithiamine [external]
   Genes: BBMN68_1252

112. TI0012642
   6-sulfo-alpha-d-glucosyl-1,6-alpha-d-glucosyl-1,6-alpha-d-glucosyl-1,3-1-o-alkyl-2-o-acylglycerol [internal] → 6-sulfo-alpha-d-glucosyl-1,6-alpha-d-glucosyl-1,6-alpha-d-glucosyl-1,3-1-o-alkyl-2-o-acylglycerol [external]
   Genes: BBMN68_208

113. TR1000151
   5-Methyluracil [external] + H+ [external] ⇌ H+ [internal] + 5-Methyluracil [internal]
   Genes: BBMN68_653

114. TR0023944
   1-(4-hydroxy-2-methylpyrimid-5-ylmethyl)-3-(2-hydroxyethyl)-2-methylpyridinium [internal] ⇌ 1-(4-hydroxy-2-methylpyrimid-5-ylmethyl)-3-(2-hydroxyethyl)-2-methylpyridinium [external]
   Genes: BBMN68_1252

115. TO1000858
   L-Glutamate gamma-semialdehyde [external] + H+ [external] → L-Glutamate gamma-semialdehyde [internal] + H+ [internal]
   Genes: BBMN68_911 or BBMN68_1593

116. TR0004097
   Pb [internal] ⇌ Pb [external]
   Genes: BBMN68_1252

117. TR0004099
   phosphite [internal] ⇌ phosphite [external]
   Genes: BBMN68_1252

118. TI0014707
   Zeaxanthin glucoside ester [internal] → Zeaxanthin glucoside ester [external]
   Genes: BBMN68_208

119. TO1020452
   azaserine [external] + H+ [external] → azaserine [internal] + H+ [internal]
   Genes: BBMN68_911 or BBMN68_1593

120. TO1000809
   o-phospho-l-homoserine [external] + H+ [external] → H+ [internal] + o-phospho-l-homoserine [internal]
   Genes: BBMN68_911 or BBMN68_1593

121. TO1000923
   3-Hydroxy-N6,N6,N6-trimethyl-L-lysine [external] + H+ [external] → H+ [internal] + 3-Hydroxy-N6,N6,N6-trimethyl-L-lysine [internal]
   Genes: BBMN68_911 or BBMN68_1593

122. TR0011574
   molybdate [internal] ⇌ molybdate [external]
   Genes: BBMN68_1252

123. TI3002053
   H2O [internal] + Adenosine 5'-triphosphate [internal] + acriflavine [internal] → adenosine 5'-diphosphate [internal] + Phosphoric acid [internal] + acriflavine [external]
   Genes: BBMN68_1459 and BBMN68_1460

124. TR0000205
   K+ [internal] ⇌ K+ [external]
   Genes: BBMN68_1252

125. TR0001414
   Tetrathionic acid [internal] ⇌ Tetrathionic acid [external]
   Genes: BBMN68_1252

126. TR0000209
   nitric acid [internal] ⇌ nitric acid [external]
   Genes: BBMN68_1252

127. TR0011684
   HX [internal] ⇌ HX [external]
   Genes: BBMN68_1252

128. TR1000307
   cytosine [external] + H+ [external] ⇌ cytosine [internal] + H+ [internal]
   Genes: BBMN68_653

129. TR1000309
   xanthine [external] + H+ [external] ⇌ xanthine [internal] + H+ [internal]
   Genes: BBMN68_653

130. TR0000552
   Fluoride [internal] ⇌ Fluoride [external]
   Genes: BBMN68_1271 or BBMN68_839 or BBMN68_1252

131. TO1008641
   2 -(Butylamido)-4-hydroxybutanoic acid [external] + H+ [external] → 2 -(Butylamido)-4-hydroxybutanoic acid [internal] + H+ [internal]
   Genes: BBMN68_911 or BBMN68_1593

132. TO1008884
   immunomycin [external] + H+ [external] → immunomycin [internal] + H+ [internal]
   Genes: BBMN68_849

133. TO1008791
   10-deoxymethymycin [external] + H+ [external] → 10-deoxymethymycin [internal] + H+ [internal]
   Genes: BBMN68_849

134. TO1008790
   10-Deoxymethynolide [external] + H+ [external] → 10-Deoxymethynolide [internal] + H+ [internal]
   Genes: BBMN68_849

135. TO1008793
   Methymycin [external] + H+ [external] → Methymycin [internal] + H+ [internal]
   Genes: BBMN68_849

136. TO1008792
   neomethymycin [external] + H+ [external] → neomethymycin [internal] + H+ [internal]
   Genes: BBMN68_849

137. TR0000421
   Triphosphoric acid [internal] ⇌ Triphosphoric acid [external]
   Genes: BBMN68_1252

138. TO1008795
   narbomycin [external] + H+ [external] → narbomycin [internal] + H+ [internal]
   Genes: BBMN68_849

139. TO1001921
   n-acetyl-l-histidine [external] + H+ [external] → H+ [internal] + n-acetyl-l-histidine [internal]
   Genes: BBMN68_911 or BBMN68_1593

140. TO1008796
   pikromycin [external] + H+ [external] → pikromycin [internal] + H+ [internal]
   Genes: BBMN68_849

141. TO1004199
   Azithromycin [external] + H+ [external] → Azithromycin [internal] + H+ [internal]
   Genes: BBMN68_849

142. TO1008782
   Megalomicin A [external] + H+ [external] → Megalomicin A [internal] + H+ [internal]
   Genes: BBMN68_849

143. TO1011953
   Elongation factor 2 diphthamide [external] + H+ [external] → H+ [internal] + Elongation factor 2 diphthamide [internal]
   Genes: BBMN68_911 or BBMN68_1593

144. TR0009225
   boric acid [internal] ⇌ boric acid [external]
   Genes: BBMN68_1252

145. TI0012849
   Lysophospholipid [internal] → Lysophospholipid [external]
   Genes: BBMN68_208

146. TR0001622
   trimetaphosphoric acid [internal] ⇌ trimetaphosphoric acid [external]
   Genes: BBMN68_1252

147. TO1011945
   Spiramycin [external] + H+ [external] → Spiramycin [internal] + H+ [internal]
   Genes: BBMN68_849

148. TR0000532
   Superoxide anion [internal] ⇌ Superoxide anion [external]
   Genes: BBMN68_1252

149. TR0000531
   mercuric ion [internal] ⇌ mercuric ion [external]
   Genes: BBMN68_1252

150. TO1000822
   O-Succinyl-L-homoserine [external] + H+ [external] → H+ [internal] + O-Succinyl-L-homoserine [internal]
   Genes: BBMN68_911 or BBMN68_1593

151. TO1001911
   n-methyl-l-tryptophane [external] + H+ [external] → H+ [internal] + n-methyl-l-tryptophane [internal]
   Genes: BBMN68_911 or BBMN68_1593

152. TO1008784
   megalomicin c1 [external] + H+ [external] → megalomicin c1 [internal] + H+ [internal]
   Genes: BBMN68_849

153. TO1008783
   4'-Acetylmegalomycin A [external] + H+ [external] → 4'-Acetylmegalomycin A [internal] + H+ [internal]
   Genes: BBMN68_849

154. TO1008786
   8,8a-deoxyoleandolide [external] + H+ [external] → 8,8a-deoxyoleandolide [internal] + H+ [internal]
   Genes: BBMN68_849

155. TR0000534
   Iodide [internal] ⇌ Iodide [external]
   Genes: BBMN68_1252

156. TO1008785
   Megalomicin C2 [external] + H+ [external] → Megalomicin C2 [internal] + H+ [internal]
   Genes: BBMN68_849

157. TO1008788
   l-olivosyl-oleandolide [external] + H+ [external] → l-olivosyl-oleandolide [internal] + H+ [internal]
   Genes: BBMN68_849

158. TO1008787
   oleandolide [external] + H+ [external] → oleandolide [internal] + H+ [internal]
   Genes: BBMN68_849

159. TO1008789
   l-oleandrosyl-oleandolide [external] + H+ [external] → l-oleandrosyl-oleandolide [internal] + H+ [internal]
   Genes: BBMN68_849

160. TO1016473
   DL-Formylisoglutamine [external] + H+ [external] → H+ [internal] + DL-Formylisoglutamine [internal]
   Genes: BBMN68_911 or BBMN68_1593

161. TI3000906
   H2O [internal] + Adenosine 5'-triphosphate [internal] + Ciprofloxacin [internal] → adenosine 5'-diphosphate [internal] + Phosphoric acid [internal] + Ciprofloxacin [external]
   Genes: BBMN68_1459 and BBMN68_1460

162. TO1003282
   l-allo-threonine [external] + H+ [external] → l-allo-threonine [internal] + H+ [internal]
   Genes: BBMN68_911 or BBMN68_1593

163. TR0000001
   OH- [internal] ⇌ OH- [external]
   Genes: BBMN68_1252

164. TO1003289
   N-Acetyl-L-2-amino-6-oxopimelate [external] + H+ [external] → N-Acetyl-L-2-amino-6-oxopimelate [internal] + H+ [internal]
   Genes: BBMN68_911 or BBMN68_1593

165. TR0000242
   Bicarbonate [internal] ⇌ Bicarbonate [external]
   Genes: BBMN68_1252

166. TR0000244
   Ni2+ [internal] ⇌ Ni2+ [external]
   Genes: BBMN68_1252

167. TO1004255
   Clarithromycin [external] + H+ [external] → Clarithromycin [internal] + H+ [internal]
   Genes: BBMN68_849

168. TI2000703
   indoleacetic acid [internal] + H+ [external] → H+ [internal] + indoleacetic acid [external]
   Genes: BBMN68_1537 or BBMN68_1042

169. TI2022713
   Methyl (indol-3-yl)acetate [internal] + H+ [external] → Methyl (indol-3-yl)acetate [external] + H+ [internal]
   Genes: BBMN68_1537 or BBMN68_1042

170. TI0009557
   4-AP [internal] → 4-AP [external]
   Genes: BBMN68_208

171. TO1002063
   3,5-Dinitro-L-tyrosine [external] + H+ [external] → H+ [internal] + 3,5-Dinitro-L-tyrosine [internal]
   Genes: BBMN68_911 or BBMN68_1593

172. TR0000239
   Hydrogen sulfide [internal] ⇌ Hydrogen sulfide [external]
   Genes: BBMN68_1252

173. TI0000613
   16-Hexadecanol [internal] → 16-Hexadecanol [external]
   Genes: BBMN68_208

174. TO1000909
   1-Aminocyclopropane-1-carboxylic acid [external] + H+ [external] → H+ [internal] + 1-Aminocyclopropane-1-carboxylic acid [internal]
   Genes: BBMN68_911 or BBMN68_1593

175. TI3000920
   H2O [internal] + Oxytetracycline [internal] + Adenosine 5'-triphosphate [internal] → Oxytetracycline [external] + adenosine 5'-diphosphate [internal] + Phosphoric acid [internal]
   Genes: (BBMN68_1459 and BBMN68_1460) or (BBMN68_1473 and BBMN68_1472)

176. TO1004039
   Erythronolide B [external] + H+ [external] → Erythronolide B [internal] + H+ [internal]
   Genes: BBMN68_849

177. TO1002096
   (S)-3-Aminoisobutanoate [external] + H+ [external] → (S)-3-Aminoisobutanoate [internal] + H+ [internal]
   Genes: BBMN68_911 or BBMN68_1593

178. TO1003063
   3-aminoisobutanoate [external] + H+ [external] → H+ [internal] + 3-aminoisobutanoate [internal]
   Genes: BBMN68_911 or BBMN68_1593

179. TI0000722
   o-acetyl-l-serine [internal] → o-acetyl-l-serine [external]
   Genes: BBMN68_1304

180. TI0012801
   Diphosphatidylglycerol [internal] → Diphosphatidylglycerol [external]
   Genes: BBMN68_208

181. TO1017403
   L-Homomethionine [external] + H+ [external] → H+ [internal] + L-Homomethionine [internal]
   Genes: BBMN68_911 or BBMN68_1593

182. TO1015466
   fructoselysine [external] + H+ [external] → fructoselysine [internal] + H+ [internal]
   Genes: BBMN68_911 or BBMN68_1593

183. TO3000270
   H2O [internal] + Xylitol [external] + Adenosine 5'-triphosphate [internal] → Xylitol [internal] + adenosine 5'-diphosphate [internal] + Phosphoric acid [internal]
   Genes: (BBMN68_1728 and BBMN68_1726 and BBMN68_1727) or (BBMN68_77 and BBMN68_76 and BBMN68_75 and BBMN68_74)

184. TO3000273
   H2O [internal] + alpha-D-Lyxose [external] + Adenosine 5'-triphosphate [internal] → adenosine 5'-diphosphate [internal] + alpha-D-Lyxose [internal] + Phosphoric acid [internal]
   Genes: (BBMN68_1728 and BBMN68_1726 and BBMN68_1727) or (BBMN68_77 and BBMN68_76 and BBMN68_75 and BBMN68_74)

185. TO3000274
   H2O [internal] + D-altro-Heptulose [external] + Adenosine 5'-triphosphate [internal] → adenosine 5'-diphosphate [internal] + Phosphoric acid [internal] + D-altro-Heptulose [internal]
   Genes: (BBMN68_1728 and BBMN68_1726 and BBMN68_1727) or (BBMN68_77 and BBMN68_76 and BBMN68_75 and BBMN68_74)

186. TI3000949
   H2O [internal] + Adenosine 5'-triphosphate [internal] + 7-chlorotetracycline [internal] → adenosine 5'-diphosphate [internal] + Phosphoric acid [internal] + 7-chlorotetracycline [external]
   Genes: (BBMN68_1459 and BBMN68_1460) or (BBMN68_1473 and BBMN68_1472)

187. TO3000156
   H2O [internal] + erythrite [external] + Adenosine 5'-triphosphate [internal] → erythrite [internal] + adenosine 5'-diphosphate [internal] + Phosphoric acid [internal]
   Genes: (BBMN68_1728 and BBMN68_1726 and BBMN68_1727) or (BBMN68_77 and BBMN68_76 and BBMN68_75 and BBMN68_74)

188. TO3000157
   H2O [internal] + Adenosine 5'-triphosphate [internal] + Deoxynojirimycin [external] → Deoxynojirimycin [internal] + adenosine 5'-diphosphate [internal] + Phosphoric acid [internal]
   Genes: (BBMN68_1728 and BBMN68_1726 and BBMN68_1727) or (BBMN68_77 and BBMN68_76 and BBMN68_75 and BBMN68_74)

189. TO3000276
   H2O [internal] + beta-D-Sedoheptulopyranose [external] + Adenosine 5'-triphosphate [internal] → beta-D-Sedoheptulopyranose [internal] + adenosine 5'-diphosphate [internal] + Phosphoric acid [internal]
   Genes: (BBMN68_1728 and BBMN68_1726 and BBMN68_1727) or (BBMN68_77 and BBMN68_76 and BBMN68_75 and BBMN68_74)

190. TO1017407
   L-Dihomomethionine [external] + H+ [external] → L-Dihomomethionine [internal] + H+ [internal]
   Genes: BBMN68_911 or BBMN68_1593

191. TO3000159
   H2O [internal] + Adenosine 5'-triphosphate [internal] + d-mannosamine [external] → adenosine 5'-diphosphate [internal] + Phosphoric acid [internal] + d-mannosamine [internal]
   Genes: (BBMN68_1728 and BBMN68_1726 and BBMN68_1727) or (BBMN68_77 and BBMN68_76 and BBMN68_75 and BBMN68_74)

192. TR0000048
   sulfate [internal] ⇌ sulfate [external]
   Genes: BBMN68_1252

193. TO1002279
   nomega,nomega-dimethyl-l-arginine [external] + H+ [external] → H+ [internal] + nomega,nomega-dimethyl-l-arginine [internal]
   Genes: BBMN68_911 or BBMN68_1593

194. TI3000813
   H2O [internal] + methacycline [internal] + Adenosine 5'-triphosphate [internal] → methacycline [external] + adenosine 5'-diphosphate [internal] + Phosphoric acid [internal]
   Genes: (BBMN68_1459 and BBMN68_1460) or (BBMN68_1473 and BBMN68_1472)

195. TO3000262
   H2O [internal] + Adenosine 5'-triphosphate [internal] + d-aldose [external] → d-aldose [internal] + adenosine 5'-diphosphate [internal] + Phosphoric acid [internal]
   Genes: (BBMN68_1728 and BBMN68_1726 and BBMN68_1727) or (BBMN68_77 and BBMN68_76 and BBMN68_75 and BBMN68_74)

196. TO3000263
   H2O [internal] + Adenosine 5'-triphosphate [internal] + D-Iditol [external] → D-Iditol [internal] + adenosine 5'-diphosphate [internal] + Phosphoric acid [internal]
   Genes: (BBMN68_1728 and BBMN68_1726 and BBMN68_1727) or (BBMN68_77 and BBMN68_76 and BBMN68_75 and BBMN68_74)

197. TI0004468
   Ritonavir [internal] → Ritonavir [external]
   Genes: BBMN68_583

198. TO3000261
   H2O [internal] + Adenosine 5'-triphosphate [internal] + n-acetyl-alpha-d-glucosamine [external] → adenosine 5'-diphosphate [internal] + Phosphoric acid [internal] + n-acetyl-alpha-d-glucosamine [internal]
   Genes: (BBMN68_1728 and BBMN68_1726 and BBMN68_1727) or (BBMN68_77 and BBMN68_76 and BBMN68_75 and BBMN68_74)

199. TO3000266
   H2O [internal] + 5-amino-3,5-dideoxy-d-glycero-d-galacto-2-nonulosonic acid [external] + Adenosine 5'-triphosphate [internal] → 5-amino-3,5-dideoxy-d-glycero-d-galacto-2-nonulosonic acid [internal] + adenosine 5'-diphosphate [internal] + Phosphoric acid [internal]
   Genes: (BBMN68_1728 and BBMN68_1726 and BBMN68_1727) or (BBMN68_77 and BBMN68_76 and BBMN68_75 and BBMN68_74)

200. TO3000267
   H2O [internal] + n-acetyl-beta-d-glucosaminyl-glycopeptide [external] + Adenosine 5'-triphosphate [internal] → n-acetyl-beta-d-glucosaminyl-glycopeptide [internal] + adenosine 5'-diphosphate [internal] + Phosphoric acid [internal]
   Genes: (BBMN68_1728 and BBMN68_1726 and BBMN68_1727) or (BBMN68_77 and BBMN68_76 and BBMN68_75 and BBMN68_74)

201. TR0000150
   Cyanide [internal] ⇌ Cyanide [external]
   Genes: BBMN68_1252

202. TI3000932
   H2O [internal] + Adenosine 5'-triphosphate [internal] + Doxycycline [internal] → adenosine 5'-diphosphate [internal] + Phosphoric acid [internal] + Doxycycline [external]
   Genes: (BBMN68_1459 and BBMN68_1460) or (BBMN68_1473 and BBMN68_1472)

203. TO3000269
   H2O [internal] + Adenosine 5'-triphosphate [internal] + 3,6-Dideoxy-L-galactose [external] → 3,6-Dideoxy-L-galactose [internal] + adenosine 5'-diphosphate [internal] + Phosphoric acid [internal]
   Genes: (BBMN68_1728 and BBMN68_1726 and BBMN68_1727) or (BBMN68_77 and BBMN68_76 and BBMN68_75 and BBMN68_74)

204. TR0000034
   Zn(II) [internal] ⇌ Zn(II) [external]
   Genes: BBMN68_1252

205. TR6900007
   NADH [internal] + NADP+ [internal] + H+ [external] ⇌ NADPH [internal] + nadide [internal] + H+ [internal]
   Genes: BBMN68_597 and BBMN68_595

206. TO1000085
   beta-alanine [external] + H+ [external] → beta-alanine [internal] + H+ [internal]
   Genes: BBMN68_512 or BBMN68_911 or BBMN68_1593

207. TO1000082
   D-arabino-Hexulose [external] + H+ [external] → H+ [internal] + D-arabino-Hexulose [internal]
   Genes: BBMN68_1664

208. TO0000218
   3-Pyridinecarboxylic acid [external] → 3-Pyridinecarboxylic acid [internal]
   Genes: BBMN68_270

209. TO1017423
   L-Hexahomomethionine [external] + H+ [external] → H+ [internal] + L-Hexahomomethionine [internal]
   Genes: BBMN68_911 or BBMN68_1593

210. TI0004694
   midazolam [internal] → midazolam [external]
   Genes: BBMN68_583

211. TO3000251
   H2O [internal] + D-Altrose [external] + Adenosine 5'-triphosphate [internal] → adenosine 5'-diphosphate [internal] + D-Altrose [internal] + Phosphoric acid [internal]
   Genes: (BBMN68_1728 and BBMN68_1726 and BBMN68_1727) or (BBMN68_77 and BBMN68_76 and BBMN68_75 and BBMN68_74)

212. TO3000253
   H2O [internal] + Adenosine 5'-triphosphate [internal] + L-Rhamnofuranose [external] → adenosine 5'-diphosphate [internal] + L-Rhamnofuranose [internal] + Phosphoric acid [internal]
   Genes: (BBMN68_1728 and BBMN68_1726 and BBMN68_1727) or (BBMN68_77 and BBMN68_76 and BBMN68_75 and BBMN68_74)

213. TI3000845
   minocycline [internal] + H2O [internal] + Adenosine 5'-triphosphate [internal] → minocycline [external] + adenosine 5'-diphosphate [internal] + Phosphoric acid [internal]
   Genes: (BBMN68_1459 and BBMN68_1460) or (BBMN68_1473 and BBMN68_1472)

214. TO3000257
   H2O [internal] + Aldose [external] + Adenosine 5'-triphosphate [internal] → Aldose [internal] + adenosine 5'-diphosphate [internal] + Phosphoric acid [internal]
   Genes: (BBMN68_1728 and BBMN68_1726 and BBMN68_1727) or (BBMN68_77 and BBMN68_76 and BBMN68_75 and BBMN68_74)

215. TR0000021
   ferrous ion [internal] ⇌ ferrous ion [external]
   Genes: BBMN68_1252

216. TR0000268
   Thiosulfate [internal] ⇌ Thiosulfate [external]
   Genes: BBMN68_1252

217. TR0000149
   co(ii) [internal] ⇌ co(ii) [external]
   Genes: BBMN68_1252

218. TO1005202
   Hypoglycin A [external] + H+ [external] → H+ [internal] + Hypoglycin A [internal]
   Genes: BBMN68_911 or BBMN68_1593

219. TO1017411
   Trihomomethionine [external] + H+ [external] → H+ [internal] + Trihomomethionine [internal]
   Genes: BBMN68_911 or BBMN68_1593

220. TO3000240
   H2O [internal] + Adenosine 5'-triphosphate [internal] + L-Iditol [external] → adenosine 5'-diphosphate [internal] + Phosphoric acid [internal] + L-Iditol [internal]
   Genes: (BBMN68_1728 and BBMN68_1726 and BBMN68_1727) or (BBMN68_77 and BBMN68_76 and BBMN68_75 and BBMN68_74)

221. TO3000241
   H2O [internal] + Adenosine 5'-triphosphate [internal] + N-Acetylneuraminate [external] → N-Acetylneuraminate [internal] + adenosine 5'-diphosphate [internal] + Phosphoric acid [internal]
   Genes: (BBMN68_1728 and BBMN68_1726 and BBMN68_1727) or (BBMN68_77 and BBMN68_76 and BBMN68_75 and BBMN68_74)

222. TI0004203
   Benazepril [internal] → Benazepril [external]
   Genes: BBMN68_583

223. TO3000245
   H2O [internal] + N-Acetyl-alpha-neuraminate [external] + Adenosine 5'-triphosphate [internal] → N-Acetyl-alpha-neuraminate [internal] + adenosine 5'-diphosphate [internal] + Phosphoric acid [internal]
   Genes: (BBMN68_1728 and BBMN68_1726 and BBMN68_1727) or (BBMN68_77 and BBMN68_76 and BBMN68_75 and BBMN68_74)

224. TO1017419
   l-pentahomomethionine [external] + H+ [external] → l-pentahomomethionine [internal] + H+ [internal]
   Genes: BBMN68_911 or BBMN68_1593

225. TO3000248
   H2O [internal] + Adenosine 5'-triphosphate [internal] + d-lyxose [external] → adenosine 5'-diphosphate [internal] + Phosphoric acid [internal] + d-lyxose [internal]
   Genes: (BBMN68_1728 and BBMN68_1726 and BBMN68_1727) or (BBMN68_77 and BBMN68_76 and BBMN68_75 and BBMN68_74)

226. TO3000249
   H2O [internal] + N-Acetyl-D-mannosamine [external] + Adenosine 5'-triphosphate [internal] → N-Acetyl-D-mannosamine [internal] + adenosine 5'-diphosphate [internal] + Phosphoric acid [internal]
   Genes: (BBMN68_1728 and BBMN68_1726 and BBMN68_1727) or (BBMN68_77 and BBMN68_76 and BBMN68_75 and BBMN68_74)

227. TO1017415
   Tetrahomomethionine [external] + H+ [external] → H+ [internal] + Tetrahomomethionine [internal]
   Genes: BBMN68_911 or BBMN68_1593

228. TR0000254
   Magnesium cation [internal] ⇌ Magnesium cation [external]
   Genes: BBMN68_1252

229. TR0000012
   diphosphate [internal] ⇌ diphosphate [external]
   Genes: BBMN68_1252

230. TO1003014
   D-Fructose [external] + H+ [external] → D-Fructose [internal] + H+ [internal]
   Genes: BBMN68_1664

231. TO3000239
   H2O [internal] + Adenosine 5'-triphosphate [internal] + L-Fructose [external] → L-Fructose [internal] + adenosine 5'-diphosphate [internal] + Phosphoric acid [internal]
   Genes: (BBMN68_1728 and BBMN68_1726 and BBMN68_1727) or (BBMN68_77 and BBMN68_76 and BBMN68_75 and BBMN68_74)